seed.pwy505 in an organism or community that the file does not name
Subsystem of Methanothermobacter_A_sp_ (MetabioinfomicsLab/Sanguineti_2025_code), a genome-scale metabolic model of an organism or community that the file does not name. It holds 33 reactions and 1 gene.

1. Butanoate:CoA ligase (AMP-forming), EC 6.2.1.3
   ATP + CoA + Butyrate => H+ + PPi + AMP + Butyryl-CoA  (cytosol)
   Genes: mca_mca_bin_63425_contig_83482_916_2565
   KEGG R01176; MetaNetX MNXR106852

2. Palmitate:CoA ligase (AMP-forming), EC 6.2.1.3
   ATP + CoA + Palmitate => H+ + PPi + AMP + Palmitoyl-CoA  (cytosol)
   Genes: mca_mca_bin_63425_contig_83482_916_2565
   KEGG R01280; MetaNetX MNXR99153

3. FACOAL140(ISO), EC 6.2.1.3
   ATP + CoA + fa1 => PPi + AMP + fa1coa  (cytosol)
   Genes: mca_mca_bin_63425_contig_83482_916_2565

4. FACOAL150(anteiso), EC 6.2.1.3
   ATP + CoA + fa4 => PPi + AMP + fa4coa  (cytosol)
   Genes: mca_mca_bin_63425_contig_83482_916_2565

5. FACOAL150(ISO), EC 6.2.1.3
   ATP + CoA + fa3 => PPi + AMP + fa3coa  (cytosol)
   Genes: mca_mca_bin_63425_contig_83482_916_2565

6. FACOAL160(ISO), EC 6.2.1.3
   ATP + CoA + fa6 => PPi + AMP + fa6coa  (cytosol)
   Genes: mca_mca_bin_63425_contig_83482_916_2565

7. FACOAL170(anteiso), EC 6.2.1.3
   ATP + CoA + fa12 => PPi + AMP + fa12coa  (cytosol)
   Genes: mca_mca_bin_63425_contig_83482_916_2565

8. FACOAL170(ISO), EC 6.2.1.3
   ATP + CoA + fa11 => PPi + AMP + fa11coa  (cytosol)
   Genes: mca_mca_bin_63425_contig_83482_916_2565

9. acyl-coenzyme A ligase, EC 6.2.1.3
   ATP + CoA + Myristic acid => H+ + PPi + AMP + Myristoyl-CoA  (cytosol)
   Genes: mca_mca_bin_63425_contig_83482_916_2565

10. fatty-acid-CoA ligase (decanoate transport via vectoral Co-A coupling), EC 6.2.1.3
   ATP [cytosol] + CoA [cytosol] + H+ [extracellular space] + Decanoate [extracellular space] => 2 H+ [cytosol] + PPi [cytosol] + AMP [cytosol] + Decanoyl-CoA [cytosol]
   Genes: mca_mca_bin_63425_contig_83482_916_2565

11. fatty-acid-CoA ligase (dodecanoate transport via vectoral Co-A coupling), EC 6.2.1.3
   ATP [cytosol] + CoA [cytosol] + H+ [extracellular space] + ddca [extracellular space] => 2 H+ [cytosol] + PPi [cytosol] + AMP [cytosol] + Lauroyl-CoA [cytosol]
   Genes: mca_mca_bin_63425_contig_83482_916_2565

12. fatty-acid-CoA ligase (tetradecanoate transport via vectoral Co-A coupling), EC 6.2.1.3
   ATP [cytosol] + CoA [cytosol] + H+ [extracellular space] + Myristic acid [extracellular space] => 2 H+ [cytosol] + PPi [cytosol] + AMP [cytosol] + Myristoyl-CoA [cytosol]
   Genes: mca_mca_bin_63425_contig_83482_916_2565

13. fatty-acid-CoA ligase (tetradecenoate transport via vectoral Co-A coupling), EC 6.2.1.3
   ATP [cytosol] + CoA [cytosol] + H+ [extracellular space] + tetradecenoate [extracellular space] => H+ [cytosol] + PPi [cytosol] + AMP [cytosol] + Tetradecenoyl-CoA [cytosol]
   Genes: mca_mca_bin_63425_contig_83482_916_2565

14. fatty-acid-CoA ligase (hexadecanoate transport via vectoral Co-A coupling), EC 6.2.1.3
   ATP [cytosol] + CoA [cytosol] + H+ [extracellular space] + Palmitate [extracellular space] => 2 H+ [cytosol] + PPi [cytosol] + AMP [cytosol] + Palmitoyl-CoA [cytosol]
   Genes: mca_mca_bin_63425_contig_83482_916_2565

15. fatty-acid-CoA ligase (hexadecenoate transport via vectoral Co-A coupling), EC 6.2.1.3
   ATP [cytosol] + CoA [cytosol] + H+ [extracellular space] + hexadecenoate [extracellular space] => H+ [cytosol] + PPi [cytosol] + AMP [cytosol] + Hexadecenoyl-CoA [cytosol]
   Genes: mca_mca_bin_63425_contig_83482_916_2565

16. fatty-acid-CoA ligase (octadecanoate transport via vectoral Co-A coupling), EC 6.2.1.3
   ATP [cytosol] + CoA [cytosol] + H+ [extracellular space] + ocdca [extracellular space] => 2 H+ [cytosol] + PPi [cytosol] + AMP [cytosol] + strcoa [cytosol]
   Genes: mca_mca_bin_63425_contig_83482_916_2565

17. fatty-acid-CoA ligase (octadecenoate transport via vectoral Co-A coupling), EC 6.2.1.3
   ATP [cytosol] + CoA [cytosol] + H+ [extracellular space] + octadecenoate [extracellular space] => H+ [cytosol] + PPi [cytosol] + AMP [cytosol] + Octadecenoyl-CoA [cytosol]
   Genes: mca_mca_bin_63425_contig_83482_916_2565

18. fatty-acid-CoA ligase (hexanoate transport via vectoral Co-A coupling), EC 6.2.1.3
   ATP [cytosol] + CoA [cytosol] + H+ [extracellular space] + Hexanoate [extracellular space] => 2 H+ [cytosol] + PPi [cytosol] + AMP [cytosol] + Hexanoyl-CoA [cytosol]
   Genes: mca_mca_bin_63425_contig_83482_916_2565

19. fatty-acid-CoA ligase (octanoate transport via vectoral Co-A coupling), EC 6.2.1.3
   ATP [cytosol] + CoA [cytosol] + H+ [extracellular space] + octanoate [extracellular space] => 2 H+ [cytosol] + PPi [cytosol] + AMP [cytosol] + Octanoyl-CoA [cytosol]
   Genes: mca_mca_bin_63425_contig_83482_916_2565

20. octanoyl-CoA ligase, EC 6.2.1.3
   ATP + CoA + octanoate => H+ + PPi + AMP + Octanoyl-CoA  (cytosol)
   Genes: mca_mca_bin_63425_contig_83482_916_2565
   MetaNetX MNXR99205

21. fatty-acid--CoA ligase (octadecynoate), EC 6.2.1.3
   ATP + CoA + octadecynoate => PPi + AMP + Octadecynoyl-CoA  (cytosol)
   Genes: mca_mca_bin_63425_contig_83482_916_2565

22. acyl-coenzyme A ligase, EC 6.2.1.3
   ATP + CoA + ocdca => H+ + PPi + AMP + strcoa  (cytosol)
   Genes: mca_mca_bin_63425_contig_83482_916_2565
   MetaNetX MNXR99164

23. acyl-coenzyme A ligase, EC 6.2.1.3
   ATP + CoA + ddca => H+ + PPi + AMP + Lauroyl-CoA  (cytosol)
   Genes: mca_mca_bin_63425_contig_83482_916_2565
   MetaNetX MNXR120051

24. fatty-acid--CoA ligase (decanoate), peroxisomal, EC 6.2.1.3
   ATP + CoA + Decanoate => H+ + PPi + AMP + Decanoyl-CoA  (cytosol)
   Genes: mca_mca_bin_63425_contig_83482_916_2565
   MetaNetX MNXR118203

25. fatty-acid--CoA ligase (Iso-C16:1), EC 6.2.1.3
   ATP + CoA + Fatty acid (Iso-C16:1) <=> H+ + PPi + AMP + Iso-C16:1 CoA  (cytosol)
   Genes: mca_mca_bin_63425_contig_83482_916_2565

26. fatty-acid--CoA ligase (anteiso-C17:1), EC 6.2.1.3
   ATP + CoA + Fatty acid (Anteiso-C17:1) <=> H+ + PPi + AMP + Anteiso-C17:1 CoA  (cytosol)
   Genes: mca_mca_bin_63425_contig_83482_916_2565

27. fatty-acid--CoA ligase (Iso-C17:1), EC 6.2.1.3
   ATP + CoA + Fatty acid (Iso-C17:1) <=> H+ + PPi + AMP + Iso-C17:1 CoA  (cytosol)
   Genes: mca_mca_bin_63425_contig_83482_916_2565

28. fatty-acid--CoA ligase (Iso-C14:0), EC 6.2.1.3
   ATP + CoA + fa1 => PPi + AMP + Iso-C14:0 CoA  (cytosol)
   Genes: mca_mca_bin_63425_contig_83482_916_2565

29. fatty-acid--CoA ligase (anteiso-C15:0), EC 6.2.1.3
   ATP + CoA + fa4 => PPi + AMP + Anteiso-C15:0 CoA  (cytosol)
   Genes: mca_mca_bin_63425_contig_83482_916_2565

30. fatty-acid--CoA ligase (Iso-C15:0), EC 6.2.1.3
   ATP + CoA + fa3 => PPi + AMP + Iso-C15:0 CoA  (cytosol)
   Genes: mca_mca_bin_63425_contig_83482_916_2565

31. fatty-acid--CoA ligase (Iso-C16:0), EC 6.2.1.3
   ATP + CoA + fa6 => PPi + AMP + Iso-C16:0 CoA  (cytosol)
   Genes: mca_mca_bin_63425_contig_83482_916_2565

32. fatty-acid--CoA ligase (Iso-C17:0), EC 6.2.1.3
   ATP + CoA + fa11 => PPi + AMP + Iso-C17:0 CoA  (cytosol)
   Genes: mca_mca_bin_63425_contig_83482_916_2565

33. acyl coa transferase (c18:1(c9)), EC 6.2.1.3
   ATP + CoA + Oleate => H+ + PPi + AMP + cis-octadec-9-enoyl-coa  (cytosol)
   Genes: mca_mca_bin_63425_contig_83482_916_2565
   MetaNetX MNXR122919